One subsystem of Enterobacter-Hormaechei (paromita98/RECONSTRUCTION-OF-GENOME-SCALE-METABOLIC-MODEL), a genome-scale metabolic model of Enterobacter hormaechei: 15 reactions and 20 genes.

1. quinone reductase, EC 7.1.1.2, 1.6.5.3
   H+ + NADH + Menaquinone 7 → NAD + mql7  (cytosol)
   Genes: NZ_CP035385_1_1237245_1238807 or NZ_CP035385_1_1632737_1632144 or NZ_CP035385_1_673966_674493

2. NADH:ubiquinone oxidoreductase, EC 1.6.5.9
   H+ + NADH + Q → NAD + QH2  (cytosol)
   Genes: (NZ_CP035385_1_3274897_3273443 and NZ_CP035385_1_3276433_3274907 and NZ_CP035385_1_3278435_3276633 and NZ_CP035385_1_3279285_3278734 and (NZ_CP035385_1_3279838_3279299 or NZ_CP035385_1_3288464_3288027) and NZ_CP035385_1_3280830_3279862 and NZ_CP035385_1_3283550_3280833 and NZ_CP035385_1_3284942_3283608 and NZ_CP035385_1_3285439_3284942 and NZ_CP035385_1_3288008_3287337 and NZ_CP035385_1_880134_880904 and NZ_CP035385_1_880927_881541) or NZ_CP035385_1_1237245_1238807

3. cytochrome oxidase bd (ubiquinol-8: 2 protons) (periplasm), EC 7.1.1.7, 1.10.3.14
   2 H+ [cytosol] + 0.5 O2 [cytosol] + Ubiquinol-8 [cytosol] → H2O [cytosol] + 2 H+ [extracellular space] + Ubiquinone-8 [cytosol]
   Genes: (NZ_CP035385_1_1336148_1337713 or NZ_CP035385_1_2490921_2492291 or NZ_CP035385_1_3804985_3806373) and NZ_CP035385_1_1337732_1338868

4. NADH dehydrogenase (ubiquinone-8 & 3 protons) (periplasm), EC 7.1.1.2, 1.6.5.3
   5 H+ [cytosol] + NADH [cytosol] + Ubiquinone-8 [cytosol] ⇌ NAD [cytosol] + 4 H+ [extracellular space] + Ubiquinol-8 [cytosol]
   Genes: NZ_CP035385_1_1237245_1238807

5. dihydronicotinamide adenine dinucleotide-coenzyme Q reductase, EC 7.1.1.2, 1.6.5.3
   H+ + NADH + Ubiquinone-8 → NAD + Ubiquinol-8  (cytosol)
   Genes: NZ_CP035385_1_1237245_1238807

6. Complex I dehydrogenase, EC 7.1.1.2, 1.6.5.3
   H+ + NADH + Ubiquinone-6 → NAD + Ubiquinol-6  (cytosol)
   Genes: NZ_CP035385_1_1237245_1238807

7. ubiquinol oxidase, EC 7.1.1.7, 1.10.3.14
   4 H+ [cytosol] + O2 [cytosol] + 2 Ubiquinol-8 [cytosol] → 2 H2O [cytosol] + 4 H+ [extracellular space] + 2 Ubiquinone-8 [cytosol]
   Genes: (NZ_CP035385_1_1336148_1337713 or NZ_CP035385_1_2490921_2492291 or NZ_CP035385_1_3804985_3806373) and NZ_CP035385_1_1337732_1338868

8. NADH dehydrogenase (menaquinone-7 & 4 protons), EC 7.1.1.2, 1.6.5.3
   5 H+ [cytosol] + NADH [cytosol] + Menaquinone 7 [cytosol] → NAD [cytosol] + 4 H+ [extracellular space] + mql7 [cytosol]
   Genes: NZ_CP035385_1_1237245_1238807

9. NADH dehydrogenase (methylmenaquinone-7 & 4 protons), EC 7.1.1.2, 1.6.5.3
   5 H+ [cytosol] + NADH [cytosol] + methylmenaquinone 7 [cytosol] ⇌ NAD [cytosol] + 4 H+ [extracellular space] + methymenaquinol 7 [cytosol]
   Genes: NZ_CP035385_1_1237245_1238807

10. NADH dehydrogenase (menaquinone-8 & 0 protons), EC 7.1.1.2, 1.6.5.3
   H+ + NADH + Menaquinone 8 → NAD + Menaquinol 8  (cytosol)
   Genes: NZ_CP035385_1_1237245_1238807

11. NADH dehydrogenase (menaquinone-8 & 3 protons) (periplasm), EC 7.1.1.2, 1.6.5.3
   NAD [cytosol] + 3 H+ [extracellular space] + Menaquinol 8 [cytosol] → 4 H+ [cytosol] + NADH [cytosol] + Menaquinone 8 [cytosol]
   Genes: NZ_CP035385_1_1237245_1238807

12. NADH dehydrogenase (menaquinone-8 & 2 protons), EC 7.1.1.2, 1.6.5.3
   3 H+ [cytosol] + NADH [cytosol] + Menaquinone 8 [cytosol] → NAD [cytosol] + 2 H+ [extracellular space] + Menaquinol 8 [cytosol]
   Genes: NZ_CP035385_1_1237245_1238807

13. NADH dehydrogenase (demethylmenaquinone-8 & 3 protons) (periplasm), EC 7.1.1.2, 1.6.5.3
   NAD [cytosol] + 3 H+ [extracellular space] + 2-Demethylmenaquinol 8 [cytosol] → 4 H+ [cytosol] + NADH [cytosol] + 2-Demethylmenaquinone 8 [cytosol]
   Genes: NZ_CP035385_1_1237245_1238807

14. quinone reductase, EC 7.1.1.2, 1.6.5.3
   H+ + NADH + 2-Demethylmenaquinone 8 → NAD + 2-Demethylmenaquinol 8  (cytosol)
   Genes: NZ_CP035385_1_1237245_1238807 or NZ_CP035385_1_1632737_1632144 or NZ_CP035385_1_673966_674493

15. NADH dehydrogenase (demethylmenaquinone-8 & 2.8 protons), EC 7.1.1.2, 1.6.5.3
   3.8 H+ [cytosol] + NADH [cytosol] + 2-Demethylmenaquinone 8 [cytosol] → NAD [cytosol] + 2.8 H+ [extracellular space] + 2-Demethylmenaquinol 8 [cytosol]
   Genes: NZ_CP035385_1_1237245_1238807

Subsystem: NADH to cytochrome bd oxidase electron transfer I